One subsystem of Lactobacillus casei strain N87 (Tjmoutinho/Lactobacillus), a genome-scale metabolic model of Lacticaseibacillus casei: 9 reactions and 12 genes.
The model file names no subsystems; reactions are grouped by the subsystem or pathway that their identifiers have in BiGG, VMH, KEGG or MetaCyc, so a group may be only a fragment of its pathway.

reaction | equation | compartment | EC | gene rule | PMID
ATP:(R)-mevalonate 5-phosphotransferase | ATP + Mevalonic acid <=> ADP + H+ + 5-phosphomevalonate | cytosol | 2.7.1.36 | 1582__SBML_DOT.SBML_DOT__peg_._2786 or (1582__SBML_DOT.SBML_DOT__peg_._1665 or 1582__SBML_DOT.SBML_DOT__peg_._879) | -
ATP:(R)-5-phosphomevalonate phosphotransferase | ATP + H+ + 5-phosphomevalonate <=> ADP + 5-diphosphomevalonate | cytosol | 2.7.4.2 | 1582__SBML_DOT.SBML_DOT__peg_._2392 | -
ATP:(R)-5-diphosphomevalonate carboxy-lyase (adding ATP; isopentenyl-diphosphate-forming) | ATP + 5-diphosphomevalonate => ADP + Phosphate + CO2 + Isopentenyldiphosphate | cytosol | 4.1.1.33 | 1582__SBML_DOT.SBML_DOT__peg_._2787 | -
trans,trans-Farnesyl-diphosphate:isopentenyl-diphosphate farnesyltranstransferase | Isopentenyldiphosphate + Farnesyldiphosphate => PPi + H+ + Geranylgeranyl diphosphate | cytosol | 2.5.1.29 | (1582__SBML_DOT.SBML_DOT__peg_._1977 or 1582__SBML_DOT.SBML_DOT__peg_._96) or 1582__SBML_DOT.SBML_DOT__peg_._1978 | -
Isopentenyl-diphosphate delta3-delta2-isomerase | Isopentenyldiphosphate <=> DMAPP | cytosol | 5.3.3.2 | 1582__SBML_DOT.SBML_DOT__peg_._2788 | -
Dimethylallyl-diphosphate:isopentenyl-diphosphate | Isopentenyldiphosphate + DMAPP => PPi + H+ + Geranyldiphosphate | cytosol | 2.5.1.1 | 1582__SBML_DOT.SBML_DOT__peg_._2919 | -
Geranyl-diphosphate:isopentenyl-diphosphate geranyltrans-transferase | Isopentenyldiphosphate + Geranyldiphosphate => PPi + H+ + Farnesyldiphosphate | cytosol | 2.5.1.10 | 1582__SBML_DOT.SBML_DOT__peg_._2919 or 1582__SBML_DOT.SBML_DOT__peg_._2919 | -
Undecaprenyl diphosphate synthase | 8 Isopentenyldiphosphate + Farnesyldiphosphate <=> 8 PPi + 8 H+ + Bactoprenyl diphosphate | cytosol | 2.5.1.31 | 1582__SBML_DOT.SBML_DOT__peg_._2861 | -
(R)-Mevalonate:NAD+ oxidoreductase (CoA-acetylating) | 2 NAD + CoA + Mevalonic acid <=> 2 NADH + 2 H+ + HMG-CoA | cytosol | 1.1.1.88 | 1582__SBML_DOT.SBML_DOT__peg_._1387 | -

Subsystem: Terpenoid backbone biosynthesis